Pathway: Nitrogen cycle - Bradyrhizobium diazoefficiens USDA 110
KEGG pathway bja01310
Organism: Bradyrhizobium diazoefficiens USDA 110 (Prokaryotes > Bacteria > Alphaproteobacteria > Bradyrhizobium)
Genes are placed on KEGG's reference pathway by orthology. The organism may not use every step.
Class: Pathway map

This map is essentially the same as map00910 Nitrogen metabolism, but an emphasis here is how chemical compounds are transformed as a biogeochemical cycle and how different microorganisms are involved in specific transformation processes represented by KEGG module M numbers. They include: nitrogen fixation of converting atmospheric nitrogen to ammonia by diazotrophs, such as Rhizobium and Klebsiella, nitrification or oxidation of ammonia to nitrite and nitrate by denitrifying bacteria, such as Nitrosospira, denitrification or reduction of nitrate ultimately to molecular nitrogen by denitrifying bacteria, such as Pseudomonas, dissimilatory nitrate reduction from nitrate to ammonia by many bacteria including Enterobacteria, and annamox or anaerobic ammonium oxidation for conversion of nitrite and ammonium ion directly to molecular nitrogen by certain Planctomycetota. In the nitrogen cycle, eukaryotes are involved only in the energy-consuming assimilatory nitrate reduction. More details of organism groups responsible for each transformation step can be viewed from Taxonomy mapping.

Denitrification, nitrate => nitrogen (module M00529, complete in this genome):
1. Nitrate => Nitrite. Nitrite + Acceptor + H2O <=> Nitrate + Reduced acceptor (R00798, EC 1.7.99.-). Catalysed by assimilatory nitrate reductase catalytic subunit: nasA (blr2809); nitrate reductase (cytochrome): napA (blr7038); nitrate reductase (cytochrome), electron transfer subunit: napB (blr7039).
* Alternative to step 1: Nitrate => Nitrite. 2 Ferrocytochrome + Nitrate <=> 2 Ferricytochrome + Nitrite + H2O (R03071, EC 1.9.6.1). Catalysed by nitrate reductase (cytochrome): napA.
2. Nitrite => Nitric oxide. Nitric oxide + H2O + Ferricytochrome c <=> Nitrite + Ferrocytochrome c + H+ (R00783, EC 1.7.2.1). Catalysed by nitrite reductase (NO-forming): nirK (blr7089). Alternatively: Nitric oxide + H2O + Oxidized azurin <=> Nitrite + Reduced azurin + H+ (R00785, EC 1.7.2.1). Catalysed by nitrite reductase (NO-forming): nirK.
3. Nitric oxide => Nitrous oxide. 2 Nitric oxide + 2 Ferrocytochrome c + 2 H+ <=> Nitrous oxide + 2 Ferricytochrome c + H2O (R00294, EC 1.7.2.5). Catalysed by nitric oxide reductase subunit C: norC (blr3214); nitric oxide reductase subunit B: norB (blr3215).
4. Nitrous oxide => Nitrogen. Nitrogen + 2 Ferricytochrome c + H2O <=> Nitrous oxide + 2 Ferrocytochrome c + 2 H+ (R02804, EC 1.7.2.4). Catalysed by nitrous-oxide reductase: nosZ (blr0315).

Assimilatory nitrate reduction, nitrate => ammonia (module M00531, complete in this genome):
1. Nitrate => Nitrite. Reaction R00798 (nasA, napA, napB), as in step 1 of module M00529.
2. Nitrite => Ammonia. Ammonia + 2 H2O + 6 Oxidized ferredoxin <=> Nitrite + 6 Reduced ferredoxin + 6 H+ (R00790, EC 1.7.7.1). Catalysed by ferredoxin-nitrite reductase: bll4571. Alternatively: Ammonia + 3 NAD+ + 2 H2O <=> Nitrite + 3 NADH + 3 H+ (R00787, EC 1.7.1.4). Catalysed by nitrite reductase [NAD(P)H] large subunit: blr2808. Alternatively: Ammonia + 3 NADP+ + 2 H2O <=> Nitrite + 3 NADPH + 3 H+ (R00789, EC 1.7.1.4). Catalysed by nitrite reductase [NAD(P)H] large subunit: blr2808.

Further reactions:
* Nitrogen => Ammonia. 16 ATP + Nitrogen + 8 Reduced ferredoxin + 8 H+ + 16 H2O <=> 16 Orthophosphate + 16 ADP + 8 Oxidized ferredoxin + 2 Ammonia + Hydrogen (R05185, EC 1.18.6.1). Catalysed by nitrogenase molybdenum-iron protein alpha chain: nifD (blr1743); nitrogenase iron protein NifH: nifH (blr1769); nitrogenase molybdenum-iron protein beta chain: nifK (blr1744).

Modules complete in this genome:
* Denitrification, nitrate => nitrogen (M00529)
* Assimilatory nitrate reduction, nitrate => ammonia (M00531)
* Nitrogen fixation, nitrogen => ammonia (M00175)
